One subsystem of Lactobacillus salivarius strain LMG 14477 (Tjmoutinho/Lactobacillus), a genome-scale metabolic model of Ligilactobacillus salivarius: 17 reactions and 21 genes.
The model file names no subsystems; reactions are grouped by the subsystem or pathway that their identifiers have in BiGG, VMH, KEGG or MetaCyc, so a group may be only a fragment of its pathway.

- ATP + L-Aspartate ⇌ ADP + 4-Phospho-L-aspartate in the cytosol. ATP:L-aspartate 4-phosphotransferase (EC 2.7.2.4), encoded by 1624__SBML_DOTESBML_DOT__peg_._1253.
- NADPH + H+ + 4-Phospho-L-aspartate → NADP + Phosphate + L-Aspartate4-semialdehyde in the cytosol. L-Aspartate-4-semialdehyde:NADP+ oxidoreductase (phosphorylating) (EC 1.2.1.11), encoded by 1624__SBML_DOTESBML_DOT__peg_._338 or 1624__SBML_DOTESBML_DOT__peg_._338.
- NAD + L-Homoserine ⇌ NADH + H+ + L-Aspartate4-semialdehyde in the cytosol. L-Homoserine:NAD+ oxidoreductase (EC 1.1.1.3), encoded by 1624__SBML_DOTESBML_DOT__peg_._1736 or 1624__SBML_DOTESBML_DOT__peg_._1736.
- NADP + L-Homoserine ⇌ NADPH + H+ + L-Aspartate4-semialdehyde in the cytosol. L-Homoserine:NADP+ oxidoreductase (EC 1.1.1.3), encoded by 1624__SBML_DOTESBML_DOT__peg_._1736 or 1624__SBML_DOTESBML_DOT__peg_._1736.
- ATP + Glycerate ⇌ ADP + H+ + 3-Phosphoglycerate in the cytosol. ATP:(R)-glycerate 3-phosphotransferase (EC 2.7.1.31), encoded by 1624__SBML_DOTESBML_DOT__peg_._1931 or 1624__SBML_DOTESBML_DOT__peg_._1896.
- NAD + 3-Phosphoglycerate ⇌ NADH + H+ + 3-Phosphonooxypyruvate in the cytosol. 3-Phospho-D-glycerate:NAD+ 2-oxidoreductase (EC 1.1.1.95), encoded by 1624__SBML_DOTESBML_DOT__peg_._1296 or 1624__SBML_DOTESBML_DOT__peg_._1773.
- 2-Oxoglutarate + phosphoserine ⇌ L-Glutamate + 3-Phosphonooxypyruvate in the cytosol. 3-Phosphoserine:2-oxoglutarate aminotransferase (EC 2.6.1.52), encoded by 1624__SBML_DOTESBML_DOT__peg_._1772.
- ATP + L-Homoserine ⇌ ADP + H+ + O-Phospho-L-homoserine in the cytosol. ATP:L-homoserine O-phosphotransferase (EC 2.7.1.39), encoded by 1624__SBML_DOTESBML_DOT__peg_._1735.
- H2O + O-Phospho-L-homoserine → Phosphate + L-Threonine in the cytosol. O-phospho-L-homoserine phosphate-lyase (adding water;L-threonine-forming) (EC 4.2.3.1, 4.2.99.2), encoded by 1624__SBML_DOTESBML_DOT__peg_._1738.
- Glycine + L-Arginine ⇌ Ornithine + Glycocyamine in the cytosol. L-Arginine:glycine amidinotransferase (EC 2.1.4.1), encoded by 1624__SBML_DOTESBML_DOT__peg_._23 or 1624__SBML_DOTESBML_DOT__peg_._81.
- NADP + Choline ⇌ NADPH + H+ + Betaine aldehyde in the cytosol. rxn12191 (EC 1.1.1.-, 1.1.1.1), encoded by 1624__SBML_DOTESBML_DOT__peg_._1945 or 1624__SBML_DOTESBML_DOT__peg_._1998 or 1624__SBML_DOTESBML_DOT__peg_._36.
- NAD + Choline ⇌ NADH + H+ + Betaine aldehyde in the cytosol. choline dehydrogenase (EC 1.1.1.1), encoded by 1624__SBML_DOTESBML_DOT__peg_._1945 or 1624__SBML_DOTESBML_DOT__peg_._1998 or 1624__SBML_DOTESBML_DOT__peg_._36.
- H2O + Cystathionine → NH3 + L-Cysteine + 2-Oxobutyrate in the cytosol. L-cystathionine cysteine-lyase (deaminating; 2-oxobutanoate-forming) (EC 4.4.1.1), encoded by 1624__SBML_DOTESBML_DOT__peg_._444.
- L-Serine + H+ + H2S ⇌ H2O + L-Cysteine in the cytosol. L-serine hydro-lyase (adding hydrogen sulfide, L-cysteine-forming) (EC 4.2.1.22), encoded by 1624__SBML_DOTESBML_DOT__peg_._443.
- L-Serine → NH3 + Pyruvate in the cytosol. L-serine ammonia-lyase (EC 4.2.1.13, 4.3.1.17, 4.3.1.19), encoded by 1624__SBML_DOTESBML_DOT__peg_._64 and 1624__SBML_DOTESBML_DOT__peg_._65.
- H2O + Glycine + 5-10-Methylenetetrahydrofolate ⇌ L-Serine + Tetrahydrofolate in the cytosol. 5,10-Methylenetetrahydrofolate:glycine hydroxymethyltransferase (EC 2.1.2.1), encoded by 1624__SBML_DOTESBML_DOT__peg_._961.
- Tetrahydrofolate + S-Aminomethyldihydrolipoylprotein → NH3 + 5-10-Methylenetetrahydrofolate + Dihydrolipolprotein in the cytosol. S-aminomethyldihydrolipoylprotein:(6S)-tetrahydrofolate aminomethyltransferase (ammonia-forming) (EC 2.1.2.10), encoded by 1624__SBML_DOTESBML_DOT__peg_._795.

Genes: 1624__SBML_DOTESBML_DOT__peg_._64, 1624__SBML_DOTESBML_DOT__peg_._65, 1624__SBML_DOTESBML_DOT__peg_._1253, 1624__SBML_DOTESBML_DOT__peg_._1931, 1624__SBML_DOTESBML_DOT__peg_._1896, 1624__SBML_DOTESBML_DOT__peg_._961, 1624__SBML_DOTESBML_DOT__peg_._1736, 1624__SBML_DOTESBML_DOT__peg_._338, 1624__SBML_DOTESBML_DOT__peg_._1735, 1624__SBML_DOTESBML_DOT__peg_._23, 1624__SBML_DOTESBML_DOT__peg_._81, 1624__SBML_DOTESBML_DOT__peg_._1945, 1624__SBML_DOTESBML_DOT__peg_._1998, 1624__SBML_DOTESBML_DOT__peg_._36, 1624__SBML_DOTESBML_DOT__peg_._1738, 1624__SBML_DOTESBML_DOT__peg_._443, 1624__SBML_DOTESBML_DOT__peg_._1296, 1624__SBML_DOTESBML_DOT__peg_._1773, 1624__SBML_DOTESBML_DOT__peg_._795, 1624__SBML_DOTESBML_DOT__peg_._444, 1624__SBML_DOTESBML_DOT__peg_._1772

Subsystem: Glycine, serine and threonine metabolism